One subsystem of bin_48 (msysbio/microbetag), a genome-scale metabolic model of an organism or community that the file does not name: 3 reactions and 5 genes.
The model file names no subsystems; reactions are grouped by the subsystem or pathway that their identifiers have in BiGG, VMH, KEGG or MetaCyc, so a group may be only a fragment of its pathway.

- Homogentisate + O2 -> 4-Maleylacetoacetate + H+ in the cytosol. Homogentisate:oxygen 1,2-oxidoreductase (decyclizing) (EC 1.13.11.5), encoded by bin_48.peg.3254 or bin_48.peg.3253.
- 5-Carboxymethyl-2-hydroxymuconic semialdehyde + H2O + NAD -> 5-Carboxymethyl-2-hydroxymuconate + NADH + 2 H+ in the cytosol. 5-carboxymethyl-2-hydroxymuconic-semialdehyde:NAD+ oxidoreductase (EC 1.1.1.312, 1.2.1.45, 1.2.1.60), encoded by bin_48.peg.541.
- H+ + Fumarate + Acetoacetate <-> Fumarylacetoacetate + H2O in the cytosol. 4-fumarylacetoacetate fumarylhydrolase (EC 3.7.1.2), encoded by bin_48.peg.3255 or bin_48.peg.1624.

Subsystem: Tyrosine metabolism